One subsystem of reconC (resendislab/Modeling_Heterogeneity_Cancer_Metabolism_MICOM), a genome-scale metabolic model of Homo sapiens: 16 reactions and 2 genes.

- coenzyme A(4-) [cytoplasm] <-> coenzyme A(4-) [peroxisome]. coenzyme A transport, peroxisomal, no gene assigned.
- (R)-carnitine [cytoplasm] + O-acetyl-L-carnitine [peroxisome] -> O-acetyl-L-carnitine [cytoplasm] + (R)-carnitine [peroxisome]. carnitine-acetylcarnitine carrier, peroxisomal, encoded by CRAT.
- O-acetyl-L-carnitine [peroxisome] <-> O-acetyl-L-carnitine [cytoplasm]. transport of acetylcarnitine from peroxisomes to cytosol, encoded by SLC25A20.
- (R)-carnitine [cytoplasm] <-> (R)-carnitine [peroxisome]. reversible transport of  L-Carnitine in peroxisome, no gene assigned. added during gap filling.
- 2-trans,6-trans-farnesyl diphosphate(3-) [peroxisome] <-> 2-trans,6-trans-farnesyl diphosphate(3-) [endoplasmic reticulum]. lipid, flip-flop intracellular transport, no gene assigned. PMID 12840657, 14713247, 12121718. cholesterol precursor, transport by "diffusion" -> actually beleived to be flip-flop mechanism (PMID: 12840657). See also Krisans (PMID: 14713247, PMID: 12121718) for synthesis of cholesterol pathway (why FRDP needs to be transported between ER and peroxisome) NJ
- hydrogen peroxide [cytoplasm] <-> hydrogen peroxide [peroxisome]. hydrogen peroxide peroxisomal transport via diffusion, no gene assigned. PMID 2989289.
- water [cytoplasm] <-> water [peroxisome]. H2O transport, peroxisomal, no gene assigned.
- (3S)-3-hydroxy-3-methylglutaryl-CoA [cytoplasm] <-> (3S)-3-hydroxy-3-methylglutaryl-CoA [peroxisome]. Hydroxymethylglutaryl-CoA reversible peroxisomal transport, no gene assigned. PMID 14713247.
- proton [cytoplasm] <-> proton [peroxisome]. H transporter, peroxisome, no gene assigned.
- isopentenyl diphosphate(3-) [peroxisome] <-> isopentenyl diphosphate(3-) [cytoplasm]. Isopentenyl diphosphate transport (peroxisome) (EC 5.3.3.2), no gene assigned. PMID 11111079.
- NADH(2-) [cytoplasm] -> NADH(2-) [peroxisome]. NADH transporter, peroxisome, no gene assigned. diffusion - but unidirectional uptake into ER (to avoid loops w/ NAD/NADP) NJ
- dioxygen [cytoplasm] <-> dioxygen [peroxisome]. O2  transport, peroxisomal, no gene assigned.
- diphosphate(3-) [cytoplasm] <-> diphosphate(3-) [peroxisome]. Diphosphate transporter, peroxisome, no gene assigned.
- Pristanal c [peroxisome] <-> Pristanal c [cytoplasm]. pristanal peroxisomal transport, no gene assigned. PMID 11591435. Mechanism not known, see PMID 11591435 for justification. NJ
- pristanic acid [peroxisome] <-> pristanic acid [cytoplasm]. prist peroxisomal transport, no gene assigned. PMID 11591435. Mechanism not known, see PMID 11591435 for justification. NJ
- NAD(1-) [cytoplasm] <-> NAD(1-) [peroxisome]. transport of NAD into peroxisome, no gene assigned.

Genes: CRAT, SLC25A20

Subsystem: Transport, peroxisomal